One subsystem of Opt171101_1.gapfilled (migp11/consistency-analysis), a genome-scale metabolic model of an organism or community that the file does not name: 3 reactions and 3 genes.

1. trehalose transport via PEP:Pyr PTS
   TRHL [extracellular] + Phosphoenolpyruvate [cytosol] <=> Pyruvate [cytosol] + Trehalose 6-phosphate [cytosol]
   Genes: peg.2179

2. Glucose-phosphotransferase (PTS) system
   D-Glucose [extracellular] + Phosphoenolpyruvate [cytosol] <=> Pyruvate [cytosol] + D-glucose-6-phosphate [cytosol]
   Genes: peg.668

3. alpha,alpha-Trehalose-6-phosphate phosphoglucohydrolase, EC 3.2.1.122, 3.2.1.93
   Trehalose 6-phosphate + H2O <=> D-glucose-6-phosphate + D-Glucose  (cytosol)
   Genes: peg.1696

Subsystem: Trehalose Uptake and Utilization